717960.3 (emmamglass/PATHGENN): Sulfur metabolism
Organism: Faecalitalea cylindroides T2-87
3 reactions and 4 genes.
The model file names no subsystems; reactions are grouped by the subsystem or pathway that their identifiers have in BiGG, VMH, KEGG or MetaCyc, so a group may be only a fragment of its pathway.
Identifiers like euc:EC1_14550 are KEGG genes, often of other species, which seem to stand in for this genome's matching genes.

1. 3'-Phospho-5'-Adenylyl Sulfate 3'-Phosphohydrolase, EC 3.1.3.7
   H2O + 3-phosphoadenylylsulfate => Phosphate + APS  (cytosol)
   Genes: euc:EC1_14550 or bhu:bhn_I0876 or sip:N597_03650

2. Sulfite Reductase (Ferredoxin), EC 1.8.7.1
   Sulfite + 6 H+ + 6 Reducedferredoxin <=> 3 H2O + H2S + 6 Oxidizedferredoxin  (cytosol)
   Genes: euc:EC1_05200

3. Amp,Sulfite:Acceptor Oxidoreductase (Adenosine-5'-Phosphosulfate-Forming), EC 1.8.99.2
   FAD + AMP + H+ + Sulfite => APS + FADH2  (cytosol)

Genes: euc:EC1_14550, bhu:bhn_I0876, sip:N597_03650, euc:EC1_05200